One subsystem of L_lactis_3A (DriesClose/Validation-PaRMMoSaHN), a genome-scale metabolic model of an organism or community that the file does not name: 4 reactions and 3 genes.

1. UDPglucose 4-epimerase, EC 5.1.3.2
   UDP-glucose <-> UDP-galactose  (cytosol)
   Genes: EABAIN_11010

2. UDP-D-galactopyranose furanomutase, EC 5.4.99.9
   UDP-galactose <-> UDP-D-galacto-1,4-furanose  (cytosol)
   Genes: EABAIN_01290

3. UDP-N-acetyl-D-glucosamine 4-epimerase, EC 5.1.3.2
   UDP-N-acetylglucosamine <-> UDP-N-acetyl-D-galactosamine  (cytosol)
   Genes: EABAIN_01245 or EABAIN_11010

4. dTDPglucose 4-epimerase, EC 5.1.3.2
   dTDPglucose <-> dTDP-galactose  (cytosol)
   Genes: EABAIN_11010

Subsystem: mycolyl-arabinogalactan-peptidoglycan complex biosynthesis